# Oxidative phosphorylation - Riemerella anatipestifer RA-CH-1
KEGG pathway rag00190
Organism: Riemerella anatipestifer RA-CH-1 (Prokaryotes > Bacteria > Bacteroidota > Riemerella)
Derived from the reference map by orthology, which does not show that the pathway is active here.
Class: Metabolism > Energy metabolism

## Reactions
  Succinate + Quinone => Fumarate + Hydroquinone. Quinone + Succinate <=> Hydroquinone + Fumarate (R02164, EC 1.3.5.1). Catalysed by succinate dehydrogenase flavoprotein subunit: B739_1097; succinate dehydrogenase iron-sulfur subunit: B739_1098; succinate dehydrogenase cytochrome b subunit: B739_1096.
  Ubiquinone + NADH + H+ => Ubiquinol + NAD+. Ubiquinone + NADH + H+ + 4 H+ <=> Ubiquinol + NAD+ + 4 H+ (R11945, EC 7.1.1.2). Catalysed by NADH-quinone oxidoreductase subunit A: B739_1152; NADH-quinone oxidoreductase subunit B: B739_1153; NADH-quinone oxidoreductase subunit C: B739_1154; NADH-quinone oxidoreductase subunit D: B739_1155; NADH-quinone oxidoreductase subunit E: B739_1156; NADH-quinone oxidoreductase subunit F: B739_1157; NADH-quinone oxidoreductase subunit G: B739_1158; NADH-quinone oxidoreductase subunit H: B739_1159; NADH-quinone oxidoreductase subunit I: B739_1160; NADH-quinone oxidoreductase subunit J: B739_1161; NADH-quinone oxidoreductase subunit K: B739_1162; NADH-quinone oxidoreductase subunit L: B739_1163; NADH-quinone oxidoreductase subunit M: B739_1164.

## Other genes on the map
  B739_1613: hypothetical protein [K03885; EC 1.6.5.9]
  B739_0376: Cbb3-type cytochrome oxidase, subunit 1 [K15862; EC 7.1.1.9]
  B739_0378: hypothetical protein [K00406]
  B739_1788: hypothetical protein [K08738]
  B739_0185: Cytochrome c551/c552 [K08738]
  B739_1606: F0F1-type ATP synthase, alpha subunit [K02111; EC 7.1.2.2, 7.2.2.1]
  B739_0156: F0F1-type ATP synthase, beta subunit [K02112; EC 7.1.2.2, 7.2.2.1]
  B739_1607: F0F1-type ATP synthase, gamma subunit [K02115]
  B739_1605: hypothetical protein [K02113]
  B739_0155: F0F1-type ATP synthase, epsilon subunit [K02114]
  B739_1602: hypothetical protein [K02108]
  B739_1604: hypothetical protein [K02109]
  B739_1603: F0F1-type ATP synthase, subunit c/Archaeal/vacuolar-type H+-ATPase, subunit K [K02110]
  B739_1497: Inorganic pyrophosphatase [K01507; EC 3.6.1.1]
  B739_1413: Polyphosphate kinase [K00937; EC 2.7.4.1]
  B739_1539: hypothetical protein [K22468; EC 2.7.4.34]
  B739_1538: hypothetical protein [K22468; EC 2.7.4.34]

## Modules complete in this genome
  Cytochrome c oxidase, cbb3-type (M00156)
  F-type ATPase, prokaryotes and chloroplasts (M00157)
